One subsystem of The Consensus Genome-Scale Metabolic Model of Yeast (hongzhonglu/digital_cell_course), a genome-scale metabolic model of Saccharomyces cerevisiae S288C: 13 reactions and 19 genes.

- glutathione + L-alanine => L-cysteinylglycine + L-gamma-glutamyl-L-alanine in the cytoplasm. g-glutamyltransferase (EC 2.3.2.2, 3.4.19.13), encoded by ECM38.
- H2O + L-cysteinylglycine <=> L-cysteine + L-glycine in the cytoplasm. L-cysteinylglycine dipeptidase (EC 3.4.13.-), encoded by DUG1. added after new annotation (PR #142)
- H2O + R-S-Cysteinylglycine <=> L-glycine + S-Substituted L-cysteine in the cytoplasm. Cys-Gly metallodipeptidase DUG1 (EC 3.4.13.-) (Deficient in utilization of glutathione protein 1) (GSH degradosomal complex subunit DUG1), encoded by DUG1. added after new annotation (PR #142)
- 2 glutathione + hydrogen peroxide => glutathione disulfide + 2 H2O in the cytoplasm. glutathione peridoxase (EC 1.11.1.15, 1.11.1.9), encoded by URE2 or GPX2 or GRX1 or GRX2 or HYR1 or GPX1. rxnDirection curated (PR #227)
- 2 glutathione + hydrogen peroxide => glutathione disulfide + 2 H2O in the mitochondrion. glutathione peroxidase, mitochondria, encoded by GRX5. PMID 12138088. rxnDirection curated (PR #227)
- H+ + hydrogen peroxide + TRX1 => 2 H2O + TRX1 disulphide in the peroxisome. hydrogen peroxide reductase (thioredoxin) (EC 1.11.1.15), encoded by (TRX2 and AHP1) or (TRX1 and AHP1). PMID 14640681. MetaNetX ID curated (PR #220) | model.S(608,437) curated (PR #222)
- H+ + hydrogen peroxide + TRX1 => 2 H2O + TRX1 disulphide in the nucleus. thioredoxin (EC 1.11.1.15), encoded by (TRX2 and DOT5) or (DOT5 and TRX1). PMID 12730197. MetaNetX ID curated (PR #220) | model.S(607,795) curated (PR #222)
- RX + glutathione <=> HX + R-S-glutathione in the endoplasmic reticulum. Glutathione S-transferase 1 (EC 2.5.1.18) (GST-I), encoded by GTT1. added after new annotation (PR #142) | MetaNetX ID curated (PR #220)
- RX + glutathione <=> HX + R-S-glutathione in the peroxisome. Glutathione S-transferase omega-like 2 (EC 2.5.1.18) (Extracellular mutant protein 4) (Glutathione-dependent dehydroascorbate reductase) (EC 1.8.5.1), encoded by GTO1. added after new annotation (PR #142) | MetaNetX ID curated (PR #220)
- 2 glutathione + dehydroascorbate <=> glutathione disulfide + ascorbate in the peroxisome. Glutathione S-transferase omega-like 2 (EC 2.5.1.18) (Extracellular mutant protein 4) (Glutathione-dependent dehydroascorbate reductase) (EC 1.8.5.1), encoded by GTO1. added after new annotation (PR #142) | MetaNetX ID curated (PR #220)
- S-adenosylmethioninamine + cadaverine => 5'-S-methyl-5'-thioadenosine + H+ + aminopropylcadaverine in the cytoplasm. S-adenosylmethioninamine:cadaverine 3-aminopropyltransferase (EC 2.5.1.16), encoded by SPE3 or SPE4. New rxns from databases curation (PR #304)
- H+ + hydrogen peroxide + TRX1 => 2 H2O + TRX1 disulphide in the cytoplasm. hydrogen peroxide reductase (thioredoxin) (EC 1.11.1.15), encoded by (TSA2 and TRX2) or (TSA2 and TRX1). PMID 15210711. MetaNetX ID curated (PR #220) | model.S(601,435) curated (PR #222)
- NADPH + TRX1 disulphide => NADP(+) + TRX1 in the cytoplasm. thioredoxin reductase (NADPH) (EC 1.8.1.9), encoded by (TRR1 and TRX2) or (TRR1 and TRX1) or TRR1. alternative MetaNetX ID MNXR137353 (PR #220) | model.S(601,796) curated (PR #222)

Genes: ECM38, URE2, GPX2, GRX1, GRX2, HYR1, GPX1, GRX5, TSA2, TRX2, TRX1, AHP1, DOT5, TRR1, GTT1, GTO1, DUG1, SPE3, SPE4

Subsystem: Glutathione metabolism